One subsystem of C_beijerinckii_13821 (DriesClose/Validation-PaRMMoSaHN), a genome-scale metabolic model of an organism or community that the file does not name: 12 reactions and 7 genes.

- Ribose 1-phosphate <=> ribose-5-phosphate in the cytosol. D-Ribose 1,5-phosphomutase (EC 5.4.2.7, 2.7.5.6), encoded by EGBHEG_16090 or EGBHEG_18405.
- alpha-D-Hexose 1-phosphate <=> alpha-D-Hexose 6-phosphate in the cytosol. alpha-D-Hexose 1-phosphate 1,6-phosphomutase (EC 5.4.2.2, 2.7.5.1), encoded by EGBHEG_18405.
- Phosphate + Starch => Glucose-1-phosphate + Amylose in the cytosol. 1,4-alpha-D-Glucan:orthophosphate alpha-D-glucosyltransferase (EC 2.4.1.1), encoded by EGBHEG_17875 or EGBHEG_22350 or EGBHEG_23735.
- Glucose-1-phosphate <=> D-glucose-6-phosphate in the cytosol. alpha-D-Glucose 1-phosphate 1,6-phosphomutase (EC 5.4.2.2, 2.7.5.1), encoded by EGBHEG_18405.
- Phosphate + branching glycogen <=> Glucose-1-phosphate + glycogen(n-1)branch in the cytosol. glycogen phosphorylase (EC 2.4.1.1), encoded by EGBHEG_17875 or EGBHEG_22350 or EGBHEG_23735.
- Glucose-1-phosphate <=> beta-D-Glucose 6-phosphate in the cytosol. alpha-D-glucose 1,6-phosphomutase (EC 5.4.2.2, 2.7.5.1), encoded by EGBHEG_18405.
- Maltose + Amylotriose <=> D-Glucose + Maltotetraose in the cytosol. Amylomaltase (maltotriose) (EC 2.4.1.25, 2.4.1.3), encoded by EGBHEG_17870 or EGBHEG_23905.
- Maltose + Maltotetraose <=> D-Glucose + Maltopentaose in the cytosol. Amylomaltase (maltotetraose) (EC 2.4.1.25, 2.4.1.3), encoded by EGBHEG_17870 or EGBHEG_23905.
- Maltose + Maltopentaose <=> D-Glucose + Maltohexaose in the cytosol. Amylomaltase (maltopentaose) (EC 2.4.1.25, 2.4.1.3), encoded by EGBHEG_17870 or EGBHEG_23905.
- Maltose + Maltohexaose <=> D-Glucose + Maltoheptaose in the cytosol. Amylomaltase (maltohexaose) (EC 2.4.1.25, 2.4.1.3), encoded by EGBHEG_17870 or EGBHEG_23905.
- Ribose 1-phosphate <=> alpha-D-Ribose 5-phosphate in the cytosol. D-Ribose 1,5-phosphomutase (EC 5.4.2.7, 2.7.5.6), encoded by EGBHEG_16090 or EGBHEG_18405.
- Phosphate + Dextrin => Glucose-1-phosphate + Amylose in the cytosol. R06185 (EC 2.4.1.1), encoded by EGBHEG_17875 or EGBHEG_22350 or EGBHEG_23735.

Subsystem: starch degradation V